# Metabolic pathways - Thermus thermophilus SG0.5JP17-16 (part 6 of 7)
KEGG pathway tts01100
Organism: Thermus thermophilus SG0.5JP17-16 (Prokaryotes > Bacteria > Deinococcota > Thermus)
Genes are placed on KEGG's reference pathway by orthology. The organism may not use every step.

## Further reactions
  Mercaptopyruvate <=> L-Cysteine. L-Cysteine + 2-Oxoglutarate <=> Mercaptopyruvate + Glutamate (R00896, EC 2.6.1.1). Catalysed by aspartate aminotransferase: Ththe16_0341.
  Phosphoenolpyruvate <=> Pyruvate. Nucleoside triphosphate + Pyruvate <=> NDP + Phosphoenolpyruvate (R02320, EC 2.7.1.40). Catalysed by pyruvate kinase: Ththe16_0004.
  Oxaloacetate <=> L-Aspartate. L-Aspartate + H2O + Oxygen <=> Oxaloacetate + Ammonia + Hydrogen peroxide (R00357, EC 1.4.3.16). Catalysed by L-aspartate oxidase: Ththe16_1001.
  Glyoxylate <=> Glycolate. Glycolate + NAD+ <=> Glyoxylate + NADH + H+ (R00717, EC 1.1.1.26). Catalysed by glyoxylate reductase: Ththe16_0788.
  2-Oxoglutarate <=> Succinyl-CoA. 2-Oxoglutarate + CoA + NAD+ <=> Succinyl-CoA + CO2 + NADH + H+ (R08549, EC 1.2.1.105). Catalysed by 2-oxoglutarate dehydrogenase E1 component: Ththe16_0096; dihydrolipoyl dehydrogenase: Ththe16_0098, Ththe16_0157; 2-oxoglutarate dehydrogenase E2 component (dihydrolipoamide succinyltransferase): Ththe16_0097.
  D-Glutamate <=> D-Glutamine. D-Glutamine + H2O <=> D-Glutamate + Ammonia (R01579, EC 3.5.1.2). Catalysed by phosphoribosylformylglycinamidine synthase subunit PurQ / glutaminase: Ththe16_1538.
  4-Hydroxybutanoic acid <=> 4-Hydroxybutyryl-CoA. 4-Hydroxybutanoic acid + Acetyl-CoA <=> 4-Hydroxybutyryl-CoA + Acetate (R05336, EC 2.8.3.-). Catalysed by 4-hydroxybutyrate CoA-transferase: Ththe16_1459.
  2-Hydroxy-6-oxoocta-2,4,7-trienoate <=> 3-Vinylcatechol. 3-Vinylcatechol + Oxygen <=> 2-Hydroxy-6-oxoocta-2,4,7-trienoate (R05404, EC 1.13.11.2). Catalysed by catechol 2,3-dioxygenase: Ththe16_0806.
  2-Methylpropanoyl-CoA <=> 2-Methylprop-2-enoyl-CoA. 2-Methylpropanoyl-CoA + Acceptor <=> 2-Methylprop-2-enoyl-CoA + Reduced acceptor (R02661, EC 1.3.8.7). Catalysed by acyl-CoA dehydrogenase: Ththe16_1154.
  (S)-3-Hydroxyisobutyrate <=> (S)-Methylmalonate semialdehyde. (S)-3-Hydroxyisobutyrate + NAD+ <=> (S)-Methylmalonate semialdehyde + NADH + H+ (R05066, EC 1.1.1.31). Catalysed by 3-hydroxyisobutyrate dehydrogenase: Ththe16_0148.
  (S)-Methylmalonate semialdehyde <=> Propanoyl-CoA. (S)-Methylmalonate semialdehyde + CoA + NAD+ <=> Propanoyl-CoA + CO2 + NADH + H+ (R00935, EC 1.2.1.27). Catalysed by malonate-semialdehyde dehydrogenase (acetylating) / methylmalonate-semialdehyde dehydrogenase: Ththe16_2056, Ththe16_2171.
  2-Methylpropanoyl-CoA <=> [Dihydrolipoyllysine-residue (2-methylpropanoyl)transferase] S-(2-methylpropanoyl)dihydrolipoyllysine. 2-Methylpropanoyl-CoA + Enzyme N6-(dihydrolipoyl)lysine <=> CoA + [Dihydrolipoyllysine-residue (2-methylpropanoyl)transferase] S-(2-methylpropanoyl)dihydrolipoyllysine (R02662, EC 2.3.1.168). Catalysed by 2-oxoisovalerate dehydrogenase E2 component (dihydrolipoyl transacylase): Ththe16_0158.
  4-Hydroxyphenylacetate <=> 3,4-Dihydroxyphenylacetate. 4-Hydroxyphenylacetate + Oxygen + NADH + H+ <=> 3,4-Dihydroxyphenylacetate + NAD+ + H2O (R02698, EC 1.14.14.9). Catalysed by 4-hydroxyphenylacetate 3-monooxygenase: Ththe16_0956; flavin reductase (NADH): Ththe16_0957.
  Mandelonitrile <=> Prunasin. Prunasin + H2O <=> Mandelonitrile + D-Glucose (R02558, EC 3.2.1.21). Catalysed by beta-glucosidase: Ththe16_2282.
  Prunasin <=> Amygdalin. Prunasin + D-Glucose <=> Amygdalin + H2O (R02985, EC 3.2.1.21). Catalysed by beta-glucosidase: Ththe16_2282.
  Quercetin <=> Isoquercitrin. Isoquercitrin + H2O <=> Quercetin + beta-D-Glucose (R13065, EC 3.2.1.21). Catalysed by beta-glucosidase: Ththe16_2282.
  Ferulate <=> Feruloyl-CoA. Ferulate + CoA + ATP <=> Feruloyl-CoA + Products of ATP breakdown (R05744, EC 6.2.1.34). Catalysed by trans-feruloyl-CoA synthase: Ththe16_0703.
  Itaconate <=> Itaconyl-CoA. ATP + Itaconate + CoA <=> ADP + Orthophosphate + Itaconyl-CoA (R02404, EC 6.2.1.5). Catalysed by succinyl-CoA synthetase alpha subunit: Ththe16_0536; succinyl-CoA synthetase beta subunit: Ththe16_0537.
  Glycerone phosphate <=> Methylglyoxal. Glycerone phosphate <=> Methylglyoxal + Orthophosphate (R01016, EC 4.2.3.3). Catalysed by methylglyoxal synthase: Ththe16_1813.
  2-Deoxy-5-keto-D-gluconic acid 6-phosphate <=> 2-Deoxy-5-keto-D-gluconic acid. 2-Deoxy-5-keto-D-gluconic acid + ATP <=> 2-Deoxy-5-keto-D-gluconic acid 6-phosphate + ADP (R05661, EC 2.7.1.92). Catalysed by 5-dehydro-2-deoxygluconokinase: Ththe16_2051.
  GTP <=> Guanosine 3'-diphosphate 5'-triphosphate. ATP + GTP <=> AMP + Guanosine 3'-diphosphate 5'-triphosphate (R00429, EC 2.7.6.5). Catalysed by GTP diphosphokinase / guanosine-3',5'-bis(diphosphate) 3'-diphosphatase: Ththe16_1734.
  Guanosine 3',5'-bis(diphosphate) <=> GDP. Guanosine 3',5'-bis(diphosphate) + H2O <=> GDP + Diphosphate (R00336, EC 3.1.7.2). Catalysed by GTP diphosphokinase / guanosine-3',5'-bis(diphosphate) 3'-diphosphatase: Ththe16_1734.
  GDP <=> GTP. GTP + Pyruvate <=> GDP + Phosphoenolpyruvate (R00430, EC 2.7.1.40). Catalysed by pyruvate kinase: Ththe16_0004.
  Guanine <=> GMP. GMP + Diphosphate <=> Guanine + 5-Phospho-alpha-D-ribose 1-diphosphate (R01229, EC 2.4.2.8). Catalysed by hypoxanthine phosphoribosyltransferase: Ththe16_0171.
  Xanthine <=> Xanthosine 5'-phosphate. Xanthosine 5'-phosphate + Diphosphate <=> Xanthine + 5-Phospho-alpha-D-ribose 1-diphosphate (R02142, EC 2.4.2.8). Catalysed by hypoxanthine phosphoribosyltransferase: Ththe16_0171.
  Xanthosine 5'-phosphate <=> Xanthosine. Xanthosine 5'-phosphate + H2O <=> Xanthosine + Orthophosphate (R02719, EC 3.1.3.5). Catalysed by 5'/3'-nucleotidase: Ththe16_0019, Ththe16_2297; 5'-nucleotidase / UDP-sugar diphosphatase: Ththe16_1340.
  Xanthosine <=> Xanthine. Xanthosine + Orthophosphate <=> Xanthine + alpha-D-Ribose 1-phosphate (R02297, EC 2.4.2.1). Catalysed by purine-nucleoside phosphorylase: Ththe16_0564; purine-nucleoside phosphorylase: Ththe16_1446.
  dGTP <=> dGMP. dGTP + H2O <=> dGMP + Diphosphate (R01855, EC 3.6.1.-). Catalysed by XTP/dITP diphosphohydrolase: Ththe16_1671.
  dGTP <=> Deoxyguanosine. dGTP + H2O <=> Deoxyguanosine + Triphosphate (R01856, EC 3.1.5.1). Catalysed by dGTPase: Ththe16_0411.
  Deoxyguanosine <=> dGMP. dGMP + H2O <=> Deoxyguanosine + Orthophosphate (R01968, EC 3.1.3.5). Catalysed by 5'/3'-nucleotidase: Ththe16_0019, Ththe16_2297; 5'-nucleotidase / UDP-sugar diphosphatase: Ththe16_1340.
  Deoxyguanosine <=> Guanine. Deoxyguanosine + Orthophosphate <=> Guanine + 2-Deoxy-D-ribose 1-phosphate (R01969, EC 2.4.2.1). Catalysed by purine-nucleoside phosphorylase: Ththe16_0564; purine-nucleoside phosphorylase: Ththe16_1446.
  Tetrahydrofolate <=> 10-Formyltetrahydrofolate. 10-Formyltetrahydrofolate + H2O <=> Formate + Tetrahydrofolate (R00944, EC 3.5.1.10). Catalysed by formyltetrahydrofolate deformylase: Ththe16_1333.
  Folinic acid <=> 5,10-Methenyltetrahydrofolate. ATP + Folinic acid + H+ <=> ADP + Orthophosphate + 5,10-Methenyltetrahydrofolate (R02301, EC 6.3.3.2). Catalysed by 5-formyltetrahydrofolate cyclo-ligase: Ththe16_0208, Ththe16_1631.
  Tetrahydrofolate <=> 10-Formyltetrahydrofolate. L-Methionyl-tRNA + 10-Formyltetrahydrofolate <=> Tetrahydrofolate + N-Formylmethionyl-tRNA (R03940, EC 2.1.2.9). Catalysed by methionyl-tRNA formyltransferase: Ththe16_0057.
  Tetrahydrofolate <=> 5,10-Methenyltetrahydrofolate. 5'-Phosphoribosylglycinamide + 5,10-Methenyltetrahydrofolate + H2O <=> 5'-Phosphoribosyl-N-formylglycinamide + Tetrahydrofolate (R04326, EC 2.1.2.2). Catalysed by phosphoribosylglycinamide formyltransferase 1: Ththe16_0816.
  L-Methionine <=> Methanethiol. O-Acetyl-L-homoserine + Methanethiol <=> L-Methionine + Acetate (R00651, EC 2.5.1.49). Catalysed by O-acetylhomoserine (thiol)-lyase: Ththe16_0767, Ththe16_1168.
  Thiosulfate <=> Sulfite. Thiosulfate + Cyanide ion <=> Sulfite + Thiocyanate (R01931, EC 2.8.1.1). Catalysed by thiosulfate/3-mercaptopyruvate sulfurtransferase: Ththe16_1040, Ththe16_1642.
  Adenosine <=> Adenine. Adenosine + Orthophosphate <=> Adenine + alpha-D-Ribose 1-phosphate (R01561, EC 2.4.2.1). Catalysed by purine-nucleoside phosphorylase: Ththe16_0564; purine-nucleoside phosphorylase: Ththe16_1446; purine-nucleoside/S-methyl-5'-thioadenosine phosphorylase / adenosine deaminase: Ththe16_0018.
  P1,P4-Bis(5'-adenosyl)tetraphosphate <=> ATP. P1,P4-Bis(5'-adenosyl)tetraphosphate + H2O <=> ATP + AMP (R00184, EC 3.6.1.61). Catalysed by diadenosine hexaphosphate hydrolase (ATP-forming): Ththe16_1884.
  dATP <=> dADP. dATP + Pyruvate <=> dADP + Phosphoenolpyruvate (R01138, EC 2.7.1.40). Catalysed by pyruvate kinase: Ththe16_0004.
  dADP <=> dAMP. ATP + dAMP <=> ADP + dADP (R01547, EC 2.7.4.3). Catalysed by adenylate kinase: Ththe16_1689.
  dAMP <=> Deoxyadenosine. dAMP + H2O <=> Deoxyadenosine + Orthophosphate (R02088, EC 3.1.3.5). Catalysed by 5'/3'-nucleotidase: Ththe16_0019, Ththe16_2297; 5'-nucleotidase / UDP-sugar diphosphatase: Ththe16_1340.
  Deoxyadenosine <=> Adenine. Deoxyadenosine + Orthophosphate <=> Adenine + 2-Deoxy-D-ribose 1-phosphate (R02557, EC 2.4.2.1). Catalysed by purine-nucleoside phosphorylase: Ththe16_0564; purine-nucleoside phosphorylase: Ththe16_1446.
  Sulfite <=> Sulfate. Sulfite + Oxygen + H2O <=> Sulfate + Hydrogen peroxide (R00533, EC 1.8.3.1). Catalysed by sulfite oxidase: Ththe16_1337.
  Hydrogen sulfide <=> Sulfur. Hydrogen sulfide + NAD+ <=> Sulfur + NADH + H+ (R10419, EC 1.8.1.18). Catalysed by CoA-dependent NAD(P)H sulfur oxidoreductase: Ththe16_1852.
  Hydrogen sulfide <=> Sulfur. Hydrogen sulfide + NADP+ <=> Sulfur + NADPH + H+ (R10438, EC 1.8.1.18). Catalysed by CoA-dependent NAD(P)H sulfur oxidoreductase: Ththe16_1852.
  Cob(I)yrinate a,c diamide <=> Adenosyl cobyrinate a,c diamide. Cob(I)yrinate a,c diamide + ATP <=> Adenosyl cobyrinate a,c diamide + Triphosphate (R05220, EC 2.5.1.17). Catalysed by cob(I)alamin adenosyltransferase: Ththe16_1925; cob(I)alamin adenosyltransferase: Ththe16_2327.
  Hypoxanthine <=> Deoxyinosine. Deoxyinosine + Orthophosphate <=> Hypoxanthine + 2-Deoxy-D-ribose 1-phosphate (R02748, EC 2.4.2.1). Catalysed by purine-nucleoside phosphorylase: Ththe16_0564; purine-nucleoside phosphorylase: Ththe16_1446.
  IMP <=> Hypoxanthine. IMP + Diphosphate <=> Hypoxanthine + 5-Phospho-alpha-D-ribose 1-diphosphate (R01132, EC 2.4.2.8). Catalysed by hypoxanthine phosphoribosyltransferase: Ththe16_0171.
  Dimethylallyl diphosphate <=> tRNA containing 6-isopentenyladenosine. Dimethylallyl diphosphate + tRNA adenine <=> Diphosphate + tRNA containing 6-isopentenyladenosine (R01122, EC 2.5.1.75). Catalysed by tRNA dimethylallyltransferase: Ththe16_0574.
  3-Methyl-2-oxobutanoic acid <=> [Dihydrolipoyllysine-residue (2-methylpropanoyl)transferase] S-(2-methylpropanoyl)dihydrolipoyllysine. 3-Methyl-2-oxobutanoic acid + Enzyme N6-(lipoyl)lysine <=> [Dihydrolipoyllysine-residue (2-methylpropanoyl)transferase] S-(2-methylpropanoyl)dihydrolipoyllysine + CO2 (R01701, EC 1.2.4.4). Catalysed by 2-oxoisovalerate dehydrogenase E1 component subunit alpha: Ththe16_0162; 2-oxoisovalerate dehydrogenase E1 component subunit beta: Ththe16_0161.
  2-Oxobutanoate <=> 2-(alpha-Hydroxypropyl)thiamine diphosphate. 2-Oxobutanoate + Thiamin diphosphate <=> 2-(alpha-Hydroxypropyl)thiamine diphosphate + CO2 (R10996, EC 1.2.4.4). Catalysed by 2-oxoisovalerate dehydrogenase E1 component subunit alpha: Ththe16_0162; 2-oxoisovalerate dehydrogenase E1 component subunit beta: Ththe16_0161.
  2-(alpha-Hydroxypropyl)thiamine diphosphate <=> Enzyme N6-(S-propyldihydrolipoyl)lysine. 2-(alpha-Hydroxypropyl)thiamine diphosphate + Enzyme N6-(lipoyl)lysine <=> Enzyme N6-(S-propyldihydrolipoyl)lysine + Thiamin diphosphate (R10997, EC 1.2.4.4). Catalysed by 2-oxoisovalerate dehydrogenase E1 component subunit alpha: Ththe16_0162; 2-oxoisovalerate dehydrogenase E1 component subunit beta: Ththe16_0161.
  (S)-3-Methyl-2-oxopentanoic acid <=> [Dihydrolipoyllysine-residue (2-methylpropanoyl)transferase] S-(2-methylbutanoyl)dihydrolipoyllysine. (S)-3-Methyl-2-oxopentanoic acid + Enzyme N6-(lipoyl)lysine <=> [Dihydrolipoyllysine-residue (2-methylpropanoyl)transferase] S-(2-methylbutanoyl)dihydrolipoyllysine + CO2 (R04225, EC 1.2.4.4). Catalysed by 2-oxoisovalerate dehydrogenase E1 component subunit alpha: Ththe16_0162; 2-oxoisovalerate dehydrogenase E1 component subunit beta: Ththe16_0161.
  (S)-2-Methylbutanoyl-CoA <=> [Dihydrolipoyllysine-residue (2-methylpropanoyl)transferase] S-(2-methylbutanoyl)dihydrolipoyllysine. (S)-2-Methylbutanoyl-CoA + Enzyme N6-(dihydrolipoyl)lysine <=> CoA + [Dihydrolipoyllysine-residue (2-methylpropanoyl)transferase] S-(2-methylbutanoyl)dihydrolipoyllysine (R03174, EC 2.3.1.168). Catalysed by 2-oxoisovalerate dehydrogenase E2 component (dihydrolipoyl transacylase): Ththe16_0158.
  D-Fructose <=> D-Fructose 6-phosphate. ATP + D-Fructose <=> ADP + D-Fructose 6-phosphate (R00760, EC 2.7.1.4). Catalysed by fructokinase: Ththe16_1011.
  D-Fructose 1-phosphate <=> Glycerone phosphate. D-Fructose 1-phosphate <=> Glycerone phosphate + D-Glyceraldehyde (R02568, EC 4.1.2.13). Catalysed by fructose 1,6-bisphosphate aldolase/phosphatase: Ththe16_0998; fructose-bisphosphate aldolase, class II: Ththe16_1790.
  beta-D-Glucose <=> beta-D-Glucose 6-phosphate. ATP + beta-D-Glucose <=> ADP + beta-D-Glucose 6-phosphate (R01600, EC 2.7.1.2). Catalysed by glucokinase: Ththe16_0086.
  CTP <=> CMP. CTP + H2O <=> CMP + Diphosphate (R00515, EC 3.6.1.-). Catalysed by nucleoside triphosphate pyrophosphatase: Ththe16_1203.
  CMP <=> Cytidine. CMP + H2O <=> Cytidine + Orthophosphate (R00511, EC 3.1.3.5). Catalysed by 5'/3'-nucleotidase: Ththe16_0019, Ththe16_2297; 5'-nucleotidase / UDP-sugar diphosphatase: Ththe16_1340.
  Cytidine <=> Uridine. Cytidine + H2O <=> Uridine + Ammonia (R01878, EC 3.5.4.5). Catalysed by cytidine deaminase: Ththe16_0746.
  CMP <=> Cytidine. ATP + Cytidine <=> ADP + CMP (R00513, EC 2.7.1.48). Catalysed by uridine kinase: Ththe16_0580.
  CMP <=> Cytidine. UTP + Cytidine <=> UDP + CMP (R00516). Catalysed by uridine kinase: Ththe16_0580.
  CMP <=> Cytidine. GTP + Cytidine <=> GDP + CMP (R00517, EC 2.7.1.48). Catalysed by uridine kinase: Ththe16_0580.
  CMP <=> Cytidine. dATP + Cytidine <=> dADP + CMP (R01548). Catalysed by uridine kinase: Ththe16_0580.
  CMP <=> Cytidine. dGTP + Cytidine <=> dGDP + CMP (R02091). Catalysed by uridine kinase: Ththe16_0580.
  CMP <=> Cytidine. dCTP + Cytidine <=> dCDP + CMP (R02371). Catalysed by uridine kinase: Ththe16_0580.
  CMP <=> Cytidine. dUTP + Cytidine <=> dUDP + CMP (R02372). Catalysed by uridine kinase: Ththe16_0580.
  CDP <=> CMP. ATP + CMP <=> ADP + CDP (R00512, EC 2.7.4.25). Catalysed by CMP/dCMP kinase: Ththe16_0458.
  dCTP <=> dUTP. dCTP + H2O <=> dUTP + Ammonia (R02325, EC 3.5.4.13). Catalysed by dCTP deaminase: Ththe16_0256.
  dUDP <=> dUMP. ATP + dUMP <=> ADP + dUDP (R02098, EC 2.7.4.9). Catalysed by dTMP kinase: Ththe16_1627.
  L-Serine <=> Dehydroalanine. L-Serine <=> Dehydroalanine + H2O (R00590, EC 4.3.1.17). Catalysed by L-serine dehydratase: Ththe16_0750, Ththe16_1041.
  L-Serine <=> 5,10-Methylenetetrahydromethanopterin. L-Serine + 5,6,7,8-Tetrahydromethanopterin <=> 5,10-Methylenetetrahydromethanopterin + Glycine + H2O (R09099, EC 2.1.2.1). Catalysed by glycine hydroxymethyltransferase: Ththe16_1545.
  Chitin <=> N-Acetyl-D-glucosamine. Chitin + H2O <=> N-Acetyl-D-glucosamine + Chitin (R01206, EC 3.2.1.14). Catalysed by chitinase: Ththe16_1673.
  Chitin <=> Chitobiose. Chitin + H2O <=> Chitobiose + Chitin (R02334, EC 3.2.1.14). Catalysed by chitinase: Ththe16_1673.
  Uroporphyrinogen I <=> Coproporphyrinogen I. Uroporphyrinogen I <=> Coproporphyrinogen I + 4 CO2 (R04972, EC 4.1.1.37). Catalysed by uroporphyrinogen decarboxylase: Ththe16_0603.
  Protoporphyrin <=> Magnesium protoporphyrin. ATP + Protoporphyrin + Magnesium cation + H2O <=> ADP + Orthophosphate + Magnesium protoporphyrin + 2 H+ (R03877, EC 6.6.1.1). Catalysed by magnesium chelatase subunit I: Ththe16_0638.
  Heme <=> Heme O. Heme + H2O + trans,trans-Farnesyl diphosphate <=> Heme O + Diphosphate (R07411, EC 2.5.1.141). Catalysed by heme o synthase: Ththe16_0070.
  Hydroxyproline <=> L-1-Pyrroline-3-hydroxy-5-carboxylate. Hydroxyproline + NAD+ <=> L-1-Pyrroline-3-hydroxy-5-carboxylate + NADH + H+ (R03291, EC 1.5.1.2). Catalysed by pyrroline-5-carboxylate reductase: Ththe16_0857.
  Hydroxyproline <=> L-1-Pyrroline-3-hydroxy-5-carboxylate. Hydroxyproline + NADP+ <=> L-1-Pyrroline-3-hydroxy-5-carboxylate + NADPH + H+ (R03293, EC 1.5.1.2). Catalysed by pyrroline-5-carboxylate reductase: Ththe16_0857.
  alpha-D-Ribose 1-phosphate <=> D-Ribose 5-phosphate (R01057, EC 5.4.2.2, 5.4.2.7). Catalysed by phosphoglucomutase: Ththe16_0024; phosphopentomutase: Ththe16_0053.
  UMP <=> UTP. UTP + H2O <=> UMP + Diphosphate (R00662, EC 3.6.1.-). Catalysed by nucleoside triphosphate pyrophosphatase: Ththe16_1203.
  UMP <=> Uridine. UMP + H2O <=> Uridine + Orthophosphate (R00963, EC 3.1.3.5). Catalysed by 5'/3'-nucleotidase: Ththe16_0019, Ththe16_2297; 5'-nucleotidase / UDP-sugar diphosphatase: Ththe16_1340.
  UMP <=> Uracil. UMP + Diphosphate <=> Uracil + 5-Phospho-alpha-D-ribose 1-diphosphate (R00966, EC 2.4.2.9). Catalysed by uracil phosphoribosyltransferase: Ththe16_1323; pyrimidine operon attenuation protein / uracil phosphoribosyltransferase: Ththe16_0785.
  UMP <=> Uridine. UTP + Uridine <=> UDP + UMP (R00967). Catalysed by uridine kinase: Ththe16_0580.
  UMP <=> Uridine. GTP + Uridine <=> GDP + UMP (R00968, EC 2.7.1.48). Catalysed by uridine kinase: Ththe16_0580.
  UMP <=> Uridine. ITP + Uridine <=> IDP + UMP (R00970). Catalysed by uridine kinase: Ththe16_0580.
  UMP <=> Uridine. dGTP + Uridine <=> dGDP + UMP (R01880). Catalysed by uridine kinase: Ththe16_0580.
  UMP <=> Uridine. dTTP + Uridine <=> dTDP + UMP (R02097). Catalysed by uridine kinase: Ththe16_0580.
  UMP <=> Uridine. dCTP + Uridine <=> dCDP + UMP (R02327). Catalysed by uridine kinase: Ththe16_0580.
  UMP <=> Uridine. dUTP + Uridine <=> dUDP + UMP (R02332). Catalysed by uridine kinase: Ththe16_0580.
  Thiamin diphosphate <=> Thiamin triphosphate. Thiamin diphosphate + ADP <=> Thiamin triphosphate + AMP (R11319, EC 2.7.4.3). Catalysed by adenylate kinase: Ththe16_1689.
  Inositol 1-phosphate <=> myo-Inositol. Inositol 1-phosphate + H2O <=> myo-Inositol + Orthophosphate (R01185, EC 3.1.3.25). Catalysed by myo-inositol-1(or 4)-monophosphatase: Ththe16_0309.
  myo-Inositol <=> 2,4,6/3,5-Pentahydroxycyclohexanone. myo-Inositol + NAD+ <=> 2,4,6/3,5-Pentahydroxycyclohexanone + NADH + H+ (R01183, EC 1.1.1.18). Catalysed by myo-inositol 2-dehydrogenase / D-chiro-inositol 1-dehydrogenase: Ththe16_2049.
  2,4,6/3,5-Pentahydroxycyclohexanone <=> 3D-3,5/4-Trihydroxycyclohexane-1,2-dione. 2,4,6/3,5-Pentahydroxycyclohexanone <=> 3D-3,5/4-Trihydroxycyclohexane-1,2-dione + H2O (R02782, EC 4.2.1.44). Catalysed by inosose dehydratase: Ththe16_2052.
  3D-3,5/4-Trihydroxycyclohexane-1,2-dione <=> 5-Deoxy-D-glucuronate. 3D-3,5/4-Trihydroxycyclohexane-1,2-dione + H2O <=> 5-Deoxy-D-glucuronate (R08603, EC 3.7.1.22). Catalysed by 3D-(3,5/4)-trihydroxycyclohexane-1,2-dione acylhydrolase (decyclizing): Ththe16_2053.
  5-Deoxy-D-glucuronate <=> 2-Deoxy-5-keto-D-gluconic acid (R08503, EC 5.3.1.30). Catalysed by 5-deoxy-glucuronate isomerase: Ththe16_2048.
  2-Polyprenyl-6-methoxy-1,4-benzoquinone <=> 2-Polyprenyl-3-methyl-6-methoxy-1,4-benzoquinone. 2-Polyprenyl-6-methoxy-1,4-benzoquinone + S-Adenosyl-L-methionine <=> 2-Polyprenyl-3-methyl-6-methoxy-1,4-benzoquinone + S-Adenosyl-L-homocysteine (R08774). Catalysed by demethylmenaquinone methyltransferase / 2-methoxy-6-polyprenyl-1,4-benzoquinol methylase: Ththe16_1867.
  meso-2,6-Diaminoheptanedioate <=> UDP-N-acetylmuramoyl-L-alanyl-gamma-D-glutamyl-meso-2,6-diaminopimelate. ATP + UDP-N-acetylmuramoyl-L-alanyl-D-glutamate + meso-2,6-Diaminoheptanedioate <=> ADP + Orthophosphate + UDP-N-acetylmuramoyl-L-alanyl-gamma-D-glutamyl-meso-2,6-diaminopimelate (R02788, EC 6.3.2.13). Catalysed by UDP-N-acetylmuramoyl-L-alanyl-D-glutamate--2,6-diaminopimelate ligase: Ththe16_0285.
  UDP-N-acetylmuramoyl-L-alanyl-gamma-D-glutamyl-meso-2,6-diaminopimelate <=> UDP-N-acetylmuramoyl-L-alanyl-D-glutamyl-6-carboxy-L-lysyl-D-alanyl-D-alanine. ATP + UDP-N-acetylmuramoyl-L-alanyl-gamma-D-glutamyl-meso-2,6-diaminopimelate + D-Alanyl-D-alanine <=> ADP + Orthophosphate + UDP-N-acetylmuramoyl-L-alanyl-D-glutamyl-6-carboxy-L-lysyl-D-alanyl-D-alanine (R04617, EC 6.3.2.10). Catalysed by UDP-N-acetylmuramoyl-tripeptide--D-alanyl-D-alanine ligase: Ththe16_1089.
  UDP-N-acetylmuramoyl-L-alanyl-D-glutamyl-6-carboxy-L-lysyl-D-alanyl-D-alanine <=> Undecaprenyl-diphospho-N-acetylmuramoyl-L-alanyl-D-glutamyl-meso-2,6-diaminopimeloyl-D-alanyl-D-alanine. UDP-N-acetylmuramoyl-L-alanyl-D-glutamyl-6-carboxy-L-lysyl-D-alanyl-D-alanine + di-trans,poly-cis-Undecaprenyl phosphate <=> UMP + Undecaprenyl-diphospho-N-acetylmuramoyl-L-alanyl-D-glutamyl-meso-2,6-diaminopimeloyl-D-alanyl-D-alanine (R05630, EC 2.7.8.13). Catalysed by phospho-N-acetylmuramoyl-pentapeptide-transferase: Ththe16_1091.
  Undecaprenyl-diphospho-N-acetylmuramoyl-L-alanyl-D-glutamyl-meso-2,6-diaminopimeloyl-D-alanyl-D-alanine <=> Undecaprenyl-diphospho-N-acetylmuramoyl-(N-acetylglucosamine)-L-alanyl-D-glutamyl-meso-2,6-diaminopimeloyl-D-alanyl-D-alanine. Undecaprenyl-diphospho-N-acetylmuramoyl-L-alanyl-D-glutamyl-meso-2,6-diaminopimeloyl-D-alanyl-D-alanine + UDP-N-acetyl-alpha-D-glucosamine <=> Undecaprenyl-diphospho-N-acetylmuramoyl-(N-acetylglucosamine)-L-alanyl-D-glutamyl-meso-2,6-diaminopimeloyl-D-alanyl-D-alanine + UDP (R05032, EC 2.4.1.227). Catalysed by UDP-N-acetylglucosamine--N-acetylmuramyl-(pentapeptide) pyrophosphoryl-undecaprenol N-acetylglucosamine transferase: Ththe16_1094.
  Sucrose <=> D-Glucose + D-Fructose. Sucrose + H2O <=> D-Fructose + D-Glucose (R00801, EC 3.2.1.20). Catalysed by alpha-glucosidase: Ththe16_0482, Ththe16_1666.
  UDP-glucose <=> alpha,alpha'-Trehalose 6-phosphate. UDP-glucose + alpha-D-Glucose 6-phosphate <=> UDP + alpha,alpha'-Trehalose 6-phosphate (R02737, EC 2.4.1.15). Catalysed by trehalose 6-phosphate synthase/phosphatase: Ththe16_0478.
  alpha,alpha'-Trehalose 6-phosphate <=> alpha,alpha-Trehalose. alpha,alpha'-Trehalose 6-phosphate + H2O <=> alpha,alpha-Trehalose + Orthophosphate (R02778, EC 3.1.3.12). Catalysed by trehalose 6-phosphate phosphatase: Ththe16_0477; trehalose 6-phosphate synthase/phosphatase: Ththe16_0478.
  Cellobiose <=> D-Glucose. Cellobiose + H2O <=> 2 D-Glucose (R00306, EC 3.2.1.21). Catalysed by beta-glucosidase: Ththe16_2282.
  Cellodextrin <=> Cellobiose. Cellodextrin + (n-2) H2O <=> (n-2) D-Glucose + Cellobiose (R02887, EC 3.2.1.21). Catalysed by beta-glucosidase: Ththe16_2282.
  beta-D-Glucoside <=> D-Glucose. beta-D-Glucoside + H2O <=> D-Glucose + ROH (R03527, EC 3.2.1.21). Catalysed by beta-glucosidase: Ththe16_2282.
  2,5-Dioxopentanoate <=> 2-Oxoglutarate. 2,5-Dioxopentanoate + NAD+ + H2O <=> 2-Oxoglutarate + NADH + H+ (R11768, EC 1.2.1.-). Catalysed by alpha-ketoglutaric semialdehyde dehydrogenase: Ththe16_0870.
  Phenylacetyl-CoA <=> Phenylacetic acid. Phenylacetyl-CoA + H2O <=> Phenylacetic acid + CoA (R09840, EC 3.1.2.-). Catalysed by acyl-CoA thioesterase: Ththe16_0963.
  Nicotinate D-ribonucleotide <=> Nicotinate. Nicotinate D-ribonucleotide + Diphosphate + ADP + Orthophosphate <=> Nicotinate + 5-Phospho-alpha-D-ribose 1-diphosphate + ATP + H2O + H+ (R01724, EC 6.3.4.21). Catalysed by nicotinate phosphoribosyltransferase: Ththe16_0623.
  Nicotinate D-ribonucleotide <=> Nicotinate D-ribonucleoside. Nicotinate D-ribonucleotide + H2O <=> Nicotinate D-ribonucleoside + Orthophosphate (R03346, EC 3.1.3.5). Catalysed by 5'/3'-nucleotidase: Ththe16_0019, Ththe16_2297; 5'-nucleotidase / UDP-sugar diphosphatase: Ththe16_1340.
  Nicotinate D-ribonucleoside <=> Nicotinate. Nicotinate D-ribonucleoside + Orthophosphate <=> Nicotinate + alpha-D-Ribose 1-phosphate + H+ (R02295, EC 2.4.2.1). Catalysed by purine-nucleoside phosphorylase: Ththe16_0564; purine-nucleoside phosphorylase: Ththe16_1446.
  NAD+ <=> Nicotinamide. NAD+ + Histone N6-acetyl-L-lysine + H2O <=> Nicotinamide + Histone-L-lysine + O-Acetyl-ADP-ribose + H+ (R10633, EC 2.3.1.286). Catalysed by NAD-dependent protein deacetylase/lipoamidase: Ththe16_1402.
  NAD+ <=> Nicotinamide. NAD+ + Protein N6-acetyl-L-lysine + H2O <=> Nicotinamide + Protein lysine + O-Acetyl-ADP-ribose + H+ (R10634, EC 2.3.1.286). Catalysed by NAD-dependent protein deacetylase/lipoamidase: Ththe16_1402.
  NAD+ <=> NADP+. NADPH + NAD+ + H+ <=> NADP+ + NADH + H+ (R13176, EC 7.1.1.1). Catalysed by proton-translocating NAD(P)+ transhydrogenase subunit alpha: pntAB (Ththe16_0184), Ththe16_0185; proton-translocating NAD(P)+ transhydrogenase subunit beta: Ththe16_0183.
  dGDP <=> dGTP. dGTP + Pyruvate <=> dGDP + Phosphoenolpyruvate (R01858, EC 2.7.1.40). Catalysed by pyruvate kinase: Ththe16_0004.
  dGDP <=> dGMP. ATP + dGMP <=> ADP + dGDP (R02090, EC 2.7.4.8). Catalysed by guanylate kinase: Ththe16_1580.
  dCDP <=> dCMP. ATP + dCMP <=> ADP + dCDP (R01665, EC 2.7.4.25). Catalysed by CMP/dCMP kinase: Ththe16_0458.
  Links Enzyme N6-(lipoyl)lysine + 4-Methyl-2-oxopentanoate and [Dihydrolipoyllysine-residue (2-methylpropanoyl)transferase] S-(3-methylbutanoyl)dihydrolipoyllysine. 4-Methyl-2-oxopentanoate + Enzyme N6-(lipoyl)lysine <=> [Dihydrolipoyllysine-residue (2-methylpropanoyl)transferase] S-(3-methylbutanoyl)dihydrolipoyllysine + CO2 (R01702, EC 1.2.4.4). Catalysed by 2-oxoisovalerate dehydrogenase E1 component subunit alpha: Ththe16_0162; 2-oxoisovalerate dehydrogenase E1 component subunit beta: Ththe16_0161.
  GDP-mannose <=> 2-(alpha-D-Mannosyl)-3-phosphoglycerate. GDP-mannose + 3-Phospho-D-glycerate <=> GDP + 2-(alpha-D-Mannosyl)-3-phosphoglycerate (R05768, EC 2.4.1.217). Catalysed by mannosyl-3-phosphoglycerate synthase: Ththe16_0950.
  2-(alpha-D-Mannosyl)-3-phosphoglycerate <=> 2-O-(alpha-D-Mannosyl)-D-glycerate. 2-(alpha-D-Mannosyl)-3-phosphoglycerate + H2O <=> 2-O-(alpha-D-Mannosyl)-D-glycerate + Orthophosphate (R05790, EC 3.1.3.70). Catalysed by mannosyl-3-phosphoglycerate phosphatase: Ththe16_0951.
  L-Alanine <=> Pyruvate. L-Alanine + NAD+ + H2O <=> Pyruvate + Ammonia + NADH + H+ (R00396, EC 1.4.1.1). Catalysed by alanine dehydrogenase: Ththe16_1458.
  L-Alanine <=> D-Alanine (R00401, EC 5.1.1.1). Catalysed by alanine racemase: Ththe16_0325.
  2,3-Dihydroxytoluene <=> 2-Hydroxy-6-keto-2,4-heptadienoate. 2,3-Dihydroxytoluene + Oxygen <=> 2-Hydroxy-6-keto-2,4-heptadienoate (R04089, EC 1.13.11.2). Catalysed by catechol 2,3-dioxygenase: Ththe16_0806.
  Indole <=> L-Tryptophan. L-Serine + Indole <=> L-Tryptophan + H2O (R00674, EC 4.2.1.20). Catalysed by tryptophan synthase alpha chain: Ththe16_1104; tryptophan synthase beta chain: Ththe16_1105.
  2-Dehydro-3-deoxy-D-gluconate <=> (4S)-4,6-Dihydroxy-2,5-dioxohexanoate. 2-Dehydro-3-deoxy-D-gluconate + NAD+ <=> (4S)-4,6-Dihydroxy-2,5-dioxohexanoate + NADH + H+ (R01542, EC 1.1.1.127). Catalysed by 2-dehydro-3-deoxy-D-gluconate 5-dehydrogenase: Ththe16_2287.
  O-Phospho-L-serine <=> L-Cysteine. O-Phospho-L-serine + Hydrogen sulfide <=> L-Cysteine + Orthophosphate (R07274, EC 2.5.1.47). Catalysed by cysteine synthase: Ththe16_0030.
  N-Formyl-4-amino-5-aminomethyl-2-methylpyrimidine <=> 4-Amino-5-aminomethyl-2-methylpyrimidine. N-Formyl-4-amino-5-aminomethyl-2-methylpyrimidine + H2O <=> 4-Amino-5-aminomethyl-2-methylpyrimidine + Formate (R11313, EC 3.5.1.-). Catalysed by formylaminopyrimidine deformylase / aminopyrimidine aminohydrolase: Ththe16_0220.
  4-Amino-5-aminomethyl-2-methylpyrimidine <=> 4-Amino-5-hydroxymethyl-2-methylpyrimidine. 4-Amino-5-aminomethyl-2-methylpyrimidine + H2O <=> 4-Amino-5-hydroxymethyl-2-methylpyrimidine + Ammonia (R09993, EC 3.5.99.-). Catalysed by formylaminopyrimidine deformylase / aminopyrimidine aminohydrolase: Ththe16_0220.
  dTTP <=> dTMP. dTTP + H2O <=> dTMP + Diphosphate (R11323, EC 3.6.1.-). Catalysed by nucleoside triphosphate pyrophosphatase: Ththe16_1203.
  Thymidine <=> dTMP. dTMP + H2O <=> Thymidine + Orthophosphate (R01569, EC 3.1.3.5). Catalysed by 5'/3'-nucleotidase: Ththe16_0019, Ththe16_2297; 5'-nucleotidase / UDP-sugar diphosphatase: Ththe16_1340.
  3-Hydroxypimeloyl-CoA <=> 3-Oxopimeloyl-CoA. 3-Hydroxypimeloyl-CoA + NAD+ <=> 3-Oxopimeloyl-CoA + NADH + H+ (R05305, EC 1.1.1.35). Catalysed by 3-hydroxyacyl-CoA dehydrogenase: Ththe16_0891.
  3-Oxopimeloyl-CoA <=> Glutaryl-CoA. 3-Oxopimeloyl-CoA + CoA <=> Glutaryl-CoA + Acetyl-CoA (R05586, EC 2.3.1.16). Catalysed by acetyl-CoA acyltransferase: Ththe16_0691, Ththe16_0892.
  Biotin <=> Biotinyl-5'-AMP. ATP + Biotin <=> Diphosphate + Biotinyl-5'-AMP (R01074, EC 6.3.4.15). Catalysed by BirA family transcriptional regulator, biotin operon repressor / biotin---[acetyl-CoA-carboxylase] ligase: Ththe16_0166.
  Biotinyl-5'-AMP <=> Holo-[carboxylase]. Biotinyl-5'-AMP + Apo-[carboxylase] <=> AMP + Holo-[carboxylase] (R05145, EC 6.3.4.15). Catalysed by BirA family transcriptional regulator, biotin operon repressor / biotin---[acetyl-CoA-carboxylase] ligase: Ththe16_0166.
